One subsystem of AGORA2 Escherichia coli KTE141, a genome-scale metabolic model of Escherichia coli KTE141, version 2.01: 29 reactions and 58 genes.

1. alpha-D-mannosyl-3-phosphoglycerate phosphohydrolase
   2-(alpha-D-Mannosyl)-3-phosphoglycerate + H2O <=> H+ + 2(alpha-D-Mannosyl)-D-glycerate + phosphate  (cytosol)
   Genes: WP_001313671.1

2. D-Fructose 2-phosphate phosphatase
   beta-D-Fructose 2-phosphate + H2O <=> D-Fructose + H+ + phosphate  (cytosol)
   Genes: WP_001298457.1

3. Hexokinase (D-Fructose:ATP), EC 2.7.1.1, 2.7.1.4
   ATP + D-Fructose => ADP + D-Fructose 6-phosphate + H+  (cytosol)

4. ADP:D-fructose-6-phosphate 1-phosphotransferase
   ADP + D-Fructose 6-phosphate <=> AMP + D-Fructose 1,6-bisphosphate + H+  (cytosol)
   Genes: WP_000350263.1 or WP_000196712.1 or A1YS_RS02030 or A1YS_RS19540 or WP_001361088.1

5. mannitol-1-phosphate 5-dehydrogenase, EC 1.1.1.17
   D-Mannitol 1-phosphate + NAD+ <=> D-Fructose 6-phosphate + H+ + NADH  (cytosol)
   Genes: (WP_071525855.1 or A1YS_RS02860 or WP_000645420.1) or (A1YS_RS02860 or WP_000645420.1 or WP_071525855.1)

6. Mannose-6-Phosphate Isomerase, EC 5.3.1.8
   D-Mannose 6-phosphate <=> D-Fructose 6-phosphate  (cytosol)
   Genes: WP_001170643.1 or A1YS_RS12835 or A1YS_RS10245

7. sorbitol-6-phosphate dehydrogenase, EC 1.1.1.140
   NAD+ + D-Sorbitol 6-phosphate <=> D-Fructose 6-phosphate + H+ + NADH  (cytosol)
   Genes: (A1YS_RS07430 or WP_001195410.1 or A1YS_RS22685) or (A1YS_RS07430 or A1YS_RS22685 or WP_001195410.1)

8. Ketohexokinase, EC 2.7.1.3
   ATP + D-Fructose => ADP + D-Fructose 1-phosphate + H+  (cytosol)
   Genes: A1YS_RS00615

9. D-Fructose 1-Phosphate D-Glyceraldehyde-3-Phosphate-Lyase, EC 4.1.2.13
   D-Fructose 1-phosphate <=> Dihydroxyacetone phosphate + D-Glyceraldehyde  (cytosol)
   Genes: A1YS_RS06355 or WP_000440772.1

10. L-fuculose 1-phosphate aldolase, EC 4.1.2.17
   L-Fuculose 1-phosphate <=> Dihydroxyacetone phosphate + (S)-lactaldehyde  (cytosol)
   Genes: A1YS_RS06970 or A1YS_RS05195

11. Rhamnulose-1-phosphate aldolase, EC 4.1.2.19
   L-Rhamnulose 1-phosphate <=> Dihydroxyacetone phosphate + (S)-lactaldehyde  (cytosol)
   Genes: WP_001179742.1 or A1YS_RS01215

12. Triokinase, EC 2.7.1.28
   ATP + D-Glyceraldehyde => ADP + Glyceraldehyde 3-phosphate + H+  (cytosol)
   Genes: A1YS_RS18255 or WP_001304820.1

13. xylose isomerase, EC 5.3.1.5
   D-glucose <=> D-Fructose  (cytosol)
   Genes: (A1YS_RS03005 or WP_001149592.1) or (A1YS_RS22660 or WP_001532827.1)

14. ATP:erythritol 4-phosphotransferase
   ATP + Erythritol <=> ADP + D-Erythritol 4-phosphate  (cytosol)
   Genes: WP_000136799.1 or A1YS_RS00895

15. Fructose-2, 6-Bisphosphate 2-Phosphatase, EC 3.1.3.46
   beta-D-fructofuranose 2,6-bisphosphate(4-) + H2O => D-Fructose 6-phosphate + phosphate  (cytosol)
   Genes: A1YS_RS00810 or A1YS_RS00800 or A1YS_RS18400 or A1YS_RS00815

16. L-fucose isomerase, EC 5.3.1.25
   L-fucose <=> L-fuculose  (cytosol)
   Genes: A1YS_RS06960 or WP_000724179.1

17. L-fuculokinase, EC 2.7.1.51
   ATP + L-fuculose => ADP + L-Fuculose 1-phosphate + H+  (cytosol)
   Genes: (A1YS_RS06955 or WP_000808349.1) or WP_001171672.1

18. Fucokinase, EC 2.7.1.52
   ATP + L-fucose => ADP + L-Fucose 1-phosphate + H+  (cytosol)
   Genes: WP_000091263.1 or A1YS_RS09675

19. Hexokinase (D-Mannose:ATP), EC 2.7.1.1, 2.7.1.7
   ATP + D-Mannose => ADP + H+ + D-Mannose 6-phosphate  (cytosol)

20. Phosphomannomutase, EC 5.4.2.8
   D-Mannose 1-phosphate <=> D-Mannose 6-phosphate  (cytosol)
   Genes: A1YS_RS10250

21. Mannose-1-Phosphate Guanylyltransferase (GDP), EC 2.7.7.22
   GDP + H+ + D-Mannose 1-phosphate => GDP-alpha-D-mannose(2-) + phosphate  (cytosol)
   Genes: A1YS_RS10245 or A1YS_RS10245

22. GDP-D-Mannose Dehydratase, EC 4.2.1.47
   GDP-alpha-D-mannose(2-) => GDP-4-dehydro-6-deoxy-alpha-D-mannose(2-) + H2O  (cytosol)
   Genes: WP_000048190.1 or A1YS_RS10225

23. GDP-L-Fucose Synthase, EC 1.1.1.271
   GDP-4-dehydro-6-deoxy-alpha-D-mannose(2-) + H+ + NADPH => GDP-L-fucose(2-) + NADP+  (cytosol)
   Genes: A1YS_RS10230

24. Alpha-galactosidase (EC 3.2.1.22)
   H2O + mannotriose (beta-1,4) <=> D-Galactose + Melibiose  (cytosol)
   Genes: A1YS_RS22080

25. mannitol 1 phosphatase
   H2O + D-Mannitol 1-phosphate => D-Mannitol + phosphate  (cytosol)
   Genes: A1YS_RS16270

26. L-rhamnose isomerase, EC 5.3.1.14
   L-Rhamnose <=> L-Rhamnulose  (cytosol)
   Genes: (WP_001305053.1 or A1YS_RS01210) or (WP_001305053.1 or A1YS_RS01210)

27. rhamnulokinase, EC 2.7.1.5
   ATP + L-Rhamnulose => ADP + H+ + L-Rhamnulose 1-phosphate  (cytosol)
   Genes: WP_000144110.1 or A1YS_RS01205

28. salicylaldehyde:NAD+ oxidoreductase
   H2O + NAD+ + Salicylaldehyde <=> 2 H+ + NADH + Salicylic acid, o-Hydroxybenzoic acid  (cytosol)
   Genes: WP_001289179.1 or WP_000799949.1 or A1YS_RS03690

29. L-sorbose 1-phosphate reductase, EC 1.1.1.-
   NADPH + L-Sorbose 1-phosphate <=> NADP+ + D-Sorbitol 6-phosphate  (cytosol)
   Genes: A1YS_RS22710 or WP_000853191.1 or WP_001532824.1

Subsystem: Fructose and mannose metabolism